Rectum.out.p_ctg.gfa.seq.fa.len.circular.fa.137 (ParkinsonLab/ChickenGIT_modeling): L-tryptophan degradation V (side chain pathway)
Organism: an organism or community that the file does not name
22 reactions and 2 genes.

1. Ethanol:NAD+ oxidoreductase (rxn00543_c0), EC 1.1.1.1
   NAD + Ethanol <=> H+ + Acetaldehyde + NADH  (cytosol)
   Genes: Rectum_out_p_ctg_gfa_seq_fa_len_circular_577163_579745

2. Acetaldehyde:NAD+ oxidoreductase (rxn00506_c0), EC 1.2.1.3, 1.1.1.70
   H2O + NAD + Acetaldehyde => 2 H+ + NADH + Acetate  (cytosol)
   Genes: Rectum_out_p_ctg_gfa_seq_fa_len_circular_577163_579745

3. 3-aminopropanal:NAD+ oxidoreductase (rxn00653_c0), EC 1.2.1.3, 1.1.1.70
   2 H+ + NADH + beta-Alanine <=> H2O + NAD + 3-Aminopropanal  (cytosol)
   Genes: Rectum_out_p_ctg_gfa_seq_fa_len_circular_577163_579745

4. Glycerol:NAD+ oxidoreductase (rxn00763_c0), EC 1.1.1.1
   NAD + Glycerol <=> H+ + NADH + D-Glyceraldehyde  (cytosol)
   Genes: Rectum_out_p_ctg_gfa_seq_fa_len_circular_1360688_1359846 or Rectum_out_p_ctg_gfa_seq_fa_len_circular_577163_579745

5. Retinol:NAD+ oxidoreductase (rxn01530_c0), EC 1.1.1.1
   NAD + Retinol <=> H+ + NADH + Retinal  (cytosol)
   Genes: Rectum_out_p_ctg_gfa_seq_fa_len_circular_577163_579745

6. Propane-1,3-diol:NAD+ 1-oxidoreductase (rxn01710_c0), EC 1.1.1.1
   H+ + NADH + Propanal <=> NAD + Optal  (cytosol)
   Genes: Rectum_out_p_ctg_gfa_seq_fa_len_circular_577163_579745

7. Phenylethylalcohol:NAD+ oxidoreductase (rxn01902_c0), EC 1.1.1.1
   NAD + 2-phenylethanol <=> H+ + NADH + alpha-Tolualdehyde  (cytosol)
   Genes: Rectum_out_p_ctg_gfa_seq_fa_len_circular_577163_579745

8. 3,4-Dihydroxyphenylacetaldehyde:NAD+ oxidoreductase (rxn02364_c0), EC 1.2.1.3, 1.1.1.70
   H2O + NAD + Protocatechuatealdehyde <=> 2 H+ + NADH + Homoprotocatechuate  (cytosol)
   Genes: Rectum_out_p_ctg_gfa_seq_fa_len_circular_577163_579745

9. 4-Hydroxyphenylethanol:NAD+ oxidoreductase (rxn02996_c0), EC 1.1.1.1
   NAD + Tyrosol <=> H+ + NADH + 4-Hydroxyphenylacetaldehyde  (cytosol)
   Genes: Rectum_out_p_ctg_gfa_seq_fa_len_circular_577163_579745

10. rxn03282 (rxn03282_c0), EC 1.1.1.1
   NAD + 5beta-Cholestane-3alpha,7alpha,26-triol <=> H+ + NADH + 3alpha,7alpha-Dihydroxy-5beta-cholestan-26-al  (cytosol)
   Genes: Rectum_out_p_ctg_gfa_seq_fa_len_circular_577163_579745

11. 3,4-Dihydroxyphenylethyleneglycol:NAD+ oxidoreductase (rxn03333_c0), EC 1.1.1.1
   NAD + 3,4-Dihydroxyphenylethyleneglycol <=> H+ + NADH + 3,4-Dihydroxymandelaldehyde  (cytosol)
   Genes: Rectum_out_p_ctg_gfa_seq_fa_len_circular_577163_579745

12. 3,4-Dihydroxymandelaldehyde:NAD+ oxidoreductase (rxn03335_c0), EC 1.2.1.3, 1.1.1.70
   H2O + NAD + 3,4-Dihydroxymandelaldehyde <=> 2 H+ + NADH + Dihydroxymandelic acid  (cytosol)
   Genes: Rectum_out_p_ctg_gfa_seq_fa_len_circular_577163_579745

13. 3-Methoxy-4-hydroxyphenylglycolaldehyde:NAD+ oxidoreductase (rxn03343_c0), EC 1.2.1.3, 1.1.1.70
   H2O + NAD + 3-Methoxy-4-hydroxyphenylglycolaldehyde <=> 2 H+ + NADH + Vanillylmandelic acid  (cytosol)
   Genes: Rectum_out_p_ctg_gfa_seq_fa_len_circular_577163_579745

14. 3-Methylbutanol:NAD(P) oxidoreductase (rxn03955_c0), EC 1.1.1.1
   NAD + Isoamyl alcohol <=> H+ + NADH + 3-Methylbutanal  (cytosol)
   Genes: Rectum_out_p_ctg_gfa_seq_fa_len_circular_577163_579745

15. 1-hydroxymethylnaphthalene:NAD+ oxidoreductase (rxn04726_c0), EC 1.1.1.1
   NAD + 1-Naphthalenemethanol <=> H+ + NADH + 1-Naphthaldehyde  (cytosol)
   Genes: Rectum_out_p_ctg_gfa_seq_fa_len_circular_577163_579745

16. (2-naphthyl)methanol:NAD+ oxidoreductase (rxn04736_c0), EC 1.1.1.1
   NAD + (2-Naphthyl)methanol <=> H+ + NADH + 2-Naphthaldehyde  (cytosol)
   Genes: Rectum_out_p_ctg_gfa_seq_fa_len_circular_577163_579745

17. Trichloroethanol:NAD+ oxidoreductase (rxn04908_c0), EC 1.1.1.1
   H+ + NADH + Chloral hydrate => H2O + NAD + Trichloroethanol  (cytosol)
   Genes: Rectum_out_p_ctg_gfa_seq_fa_len_circular_577163_579745

18. alcophosphamide:NAD+ oxidoreductase (rxn11809_c0), EC 1.1.1.1
   H+ + NADH + Aldophosphamide <=> NAD + Alcophosphamide  (cytosol)
   Genes: Rectum_out_p_ctg_gfa_seq_fa_len_circular_577163_579745

19. 2-phenyl-1,3-propanediol monocarbamate:NAD+ oxidoreductase (rxn11834_c0), EC 1.1.1.1
   NAD + 2-Phenyl-1,3-propanediol monocarbamate <=> H+ + NADH + 3-Carbamoyl-2-phenylpropionaldehyde  (cytosol)
   Genes: Rectum_out_p_ctg_gfa_seq_fa_len_circular_577163_579745

20. 4-hydroxy-5-phenyltetrahydro-1,3-oxazin-2-one:NAD+ oxidoreductase (rxn11838_c0), EC 1.1.1.1
   NAD + 4-Hydroxy-5-phenyltetrahydro-1,3-oxazin-2-one <=> H+ + NADH + 5-Phenyl-1,3-oxazinane-2,4-dione  (cytosol)
   Genes: Rectum_out_p_ctg_gfa_seq_fa_len_circular_577163_579745

21. trans-3-Chloro-2-propene-1-ol:NAD+ oxidoreductase (rxn14054_c0), EC 1.1.1.1
   NAD + trans-3-Chloro-2-propene-1-ol <=> H+ + NADH + 3-Chloroallyl aldehyde  (cytosol)
   Genes: Rectum_out_p_ctg_gfa_seq_fa_len_circular_577163_579745

22. cis-3-Chloro-2-propene-1-ol:NAD+ oxidoreductase (rxn14089_c0), EC 1.1.1.1
   NAD + cis-3-Chloro-2-propene-1-ol <=> H+ + NADH + cis-3-Chloroallyl aldehyde  (cytosol)
   Genes: Rectum_out_p_ctg_gfa_seq_fa_len_circular_577163_579745